Peptidoglycan biosynthesis in Clostridium sp. CAG:349
Subsystem of 1262797.0 (lanl/friendlyNets), a genome-scale metabolic model of Clostridium sp. CAG:349. It holds 5 reactions and 2 genes.
The model file names no subsystems; reactions are grouped by the subsystem or pathway that their identifiers have in BiGG, VMH, KEGG or MetaCyc, so a group may be only a fragment of its pathway.

reaction | equation | compartment | EC | gene rule | PMID
rxn03901_c0: Undecaprenyl-diphosphate phosphohydrolase | H2O + Bactoprenyl diphosphate => Phosphate + 2 H+ + Undecaprenylphosphate | cytosol | 3.6.1.27 | - | -
rxn03903_c0: UDPMurAc(oyl-L-Ala-D-gamma-Glu-L-Lys-D-Ala-D-Ala):undecaprenyl-phosphate phospho-N-acetylmuramoyl-pentapeptide-transferase | Undecaprenylphosphate + UDPMurAc(oyl-L-Ala-D-gamma-Glu-L-Lys-D-Ala-D-Ala) <=> MurAc(oyl-L-Ala-D-gamma-Glu-L-Lys-D-Ala-D-Ala)-diphospho- undecaprenol + UMP | cytosol | 2.7.8.13 | CDD09573.1 | -
rxn03904_c0: UDP-N-acetylmuramoyl-L-alanyl-gamma-D-glutamyl-meso-2,6-diaminopimeloyl-D-alanyl-D-alanine:undecaprenyl-phosphate phospho-N-acetylmuramoyl-pentapeptide-transferase | UDP-N-acetylmuramoyl-L-alanyl-D-glutamyl-6-carboxy-L-lysyl-D-alanyl- D-alanine + Undecaprenylphosphate <=> UMP + Undecaprenyl-diphospho-N-acetylmuramoyl-L-alanyl-D-glutamyl-meso-2-6-diaminopimeloyl-D-alanyl-D-alanine | cytosol | 2.7.8.13 | CDD09573.1 | -
rxn03408_c0: UDP-N-acetyl-D-glucosamine:undecaprenyl-diphospho-N-acetylmuramoyl-L-alanyl-gamma-D-glutamyl-meso-2,6-diaminopimeloyl-D-alanyl-D-alanine 4-beta-N-acetylglucosaminlytransferase | UDP-N-acetylglucosamine + Undecaprenyl-diphospho-N-acetylmuramoyl-L-alanyl-D-glutamyl-meso-2-6-diaminopimeloyl-D-alanyl-D-alanine <=> UDP + Undecaprenyl-diphospho-N-acetylmuramoyl--N-acetylglucosamine-L-ala-D-glu-meso-2-6-diaminopimeloyl-D-ala-D-ala | cytosol | 2.4.1.227 | CDD10631.1 | -
rxn03933_c0: UDP-N-acetyl-D-glucosamine:N-acetyl-alpha-D-muramyl(oyl-L-Ala-gamma-D-Glu-L-Lys-D-Ala-D-Ala)-diphosphoundecaprenol 4-beta-N-acetylglucosaminlytransferase | UDP-N-acetylglucosamine + MurAc(oyl-L-Ala-D-gamma-Glu-L-Lys-D-Ala-D-Ala)-diphospho- undecaprenol <=> Undecaprenyl-diphospho-N-acetylmuramoyl-(N-acetylglucosamine)-L-alanyl-gamma-D-glutamyl-L-lysyl-D-alanyl-D-alanine + UDP | cytosol | 2.4.1.227 | CDD10631.1 | -